# Cardiolipin Biosynthesis CL(i-14:0/i-14:0/21:0/21:0) (PW531020)

Organism: Mus musculus
Category: Metabolic
Propagated by homology from PW402190

## Summary
Cardiolipin (CL) is an important component of the inner mitochondrial membrane where it constitutes about 20% of the total lipid composition. It is essential for the optimal function of numerous enzymes that are involved in mitochondrial energy metabolism (Wikipedia). Cardiolipin biosynthesis occurs mainly in the mitochondria, but there also exists an alternative synthesis route for CDP-diacylglycerol that takes place in the endoplasmic reticulum. This second route may supplement this pathway. All membrane-localized enzymes are coloured dark green in the image. First, dihydroxyacetone phosphate (or glycerone phosphate) from glycolysis is used by the cytosolic enzyme glycerol-3-phosphate dehydrogenase [NAD(+)] to synthesize sn-glycerol 3-phosphate. Second, the mitochondrial outer membrane enzyme glycerol-3-phosphate acyltransferase esterifies an acyl-group to the sn-1 position of sn-glycerol 3-phosphate to form 1-acyl-sn-glycerol 3-phosphate (lysophosphatidic acid or LPA). Third, the enzyme 1-acyl-sn-glycerol-3-phosphate acyltransferase converts LPA into phosphatidic acid (PA or 1,2-diacyl-sn-glycerol 3-phosphate) by esterifying an acyl-group to the sn-2 position of the glycerol backbone. PA is then transferred to the inner mitochondrial membrane to continue cardiolipin synthesis. Fourth, magnesium-dependent phosphatidate cytidylyltransferase catalyzes the conversion of PA into CDP-diacylglycerol. Fifth, CDP-diacylglycerol--glycerol-3-phosphate 3-phosphatidyltransferase synthesizes phosphatidylglycerophosphate (PGP). Sixth, phosphatidylglycerophosphatase and protein-tyrosine phosphatase dephosphorylates PGP to form phosphatidylglycerol (PG). Last, cardiolipin synthase catalyzes the synthesis of cardiolipin by transferring a phosphatidyl group from a second CDP-diacylglycerol to PG. It requires a divalent metal cation cofactor.

## Proteins
Glycerol-3-phosphate dehydrogenase [NAD(+)], cytoplasmic (Gpd1, P13707); Glycerol-3-phosphate dehydrogenase [NAD(+)], cytoplasmic (Gpd1, Q5DTS5); 1-Acyl-sn-glycerol-3-phosphate acyltransferase epsilon (Agpat5, Q9D1E8); 1-acyl-sn-glycerol-3-phosphate acyltransferase epsilon (Agpat5, Q8CGN6); Phosphatidate cytidylyltransferase 2 (Cds2, Q99L43); Phosphatidate cytidylyltransferase 2 (Cds2, Q6NSU1); CDP-diacylglycerol--glycerol-3-phosphate 3-phosphatidyltransferase, mitochondrial (Pgs1, Q8BHF7); CDP-diacylglycerol--glycerol-3-phosphate 3-phosphatidyltransferase, mitochondrial (Pgs1, Q8R4R7); Phosphatidylglycerophosphatase and protein-tyrosine phosphatase 1 (Ptpmt1, Q66GT5); Phosphatidylglycerophosphatase and protein-tyrosine phosphatase 1 (Ptpmt1, Q9D622); Glycerol-3-phosphate acyltransferase; Cardiolipin synthase

## Genes in the diagram
Gpam, Crls1

## Metabolites
CDP-DG(i-14:0/i-14:0); Coenzyme A; Cytidine monophosphate; Cytidine triphosphate; Dihydroxyacetone phosphate; Glycerol 3-phosphate; Hydrogen Ion; Isotetradecanoyl-CoA; LysoPA(i-14:0/0:0); NAD; NADH; PA(i-14:0/i-14:0); PG(16:0/16:0); PGP(i-14:0/i-14:0); Phosphate; Pyrophosphate; Water

## Reactions among these elements
1. Dihydroxyacetone phosphate + NADH => Glycerol 3-phosphate + NAD; catalyst: Glycerol-3-phosphate dehydrogenase [NAD(+)], cytoplasmic (Gpd1)
2. Isotetradecanoyl-CoA + Glycerol 3-phosphate => Coenzyme A + LysoPA(i-14:0/0:0); catalyst: Glycerol-3-phosphate acyltransferase
3. LysoPA(i-14:0/0:0) + Isotetradecanoyl-CoA => PA(i-14:0/i-14:0) + Coenzyme A; catalyst: 1-Acyl-sn-glycerol-3-phosphate acyltransferase epsilon
4. Cytidine triphosphate + PA(i-14:0/i-14:0) => Pyrophosphate + CDP-DG(i-14:0/i-14:0); catalyst: Phosphatidate cytidylyltransferase 2
5. CDP-DG(i-14:0/i-14:0) + Glycerol 3-phosphate => PGP(i-14:0/i-14:0) + Cytidine monophosphate; catalyst: CDP-diacylglycerol--glycerol-3-phosphate 3-phosphatidyltransferase, mitochondrial